A KEGG organism pathway
Organism: Allochromatium vinosum (Prokaryotes > Bacteria > other Gammaproteobacteria > Allochromatium)
The steps and any description are KEGG's general ones. This genome's genes are matched to them by orthology.

Reactions:
* 4-Hydroxy-2-oxopentanoate => Pyruvate + Acetaldehyde. Acetaldehyde + Pyruvate <=> 4-Hydroxy-2-oxopentanoate (R00750, EC 4.1.3.39). Catalysed by 4-hydroxy 2-oxovalerate aldolase: Alvin_2162.
* trans-Cinnamate => cis-3-(3-Carboxyethenyl)-3,5-cyclohexadiene-1,2-diol. trans-Cinnamate + Oxygen + NADH + H+ <=> cis-3-(3-Carboxyethenyl)-3,5-cyclohexadiene-1,2-diol + NAD+ (R06783, EC 1.14.12.19). Catalysed by 3-phenylpropionate/trans-cinnamate dioxygenase ferredoxin component: Alvin_0689.
* Phenol => 4-Hydroxybenzoate. 4-Hydroxybenzoate <=> Phenol + CO2 (R01238, EC 4.1.1.61). Catalysed by flavin prenyltransferase: Alvin_1089.
* Phenylpropanoate => cis-3-(Carboxy-ethyl)-3,5-cyclo-hexadiene-1,2-diol. Phenylpropanoate + Oxygen + NADH + H+ <=> cis-3-(Carboxy-ethyl)-3,5-cyclo-hexadiene-1,2-diol + NAD+ (R06782, EC 1.14.12.19). Catalysed by 3-phenylpropionate/trans-cinnamate dioxygenase ferredoxin component: Alvin_0689.

Name of this pathway: Degradation of aromatic compounds - Allochromatium vinosum
KEGG pathway alv01220
Class: Pathway map

Microorganisms are known to be capable of degrading diverse chemical substances including man-made chemicals in the environment that are mostly aromatic compounds. This diagram illustrates combination patterns of reaction modules for biodegradation of aromatic compounds, consisting of three main types of ring dihydroxylation modules, followed by meta- or ortho-cleavage modules, together with an optional preprocessing module for converting methyl group to carboxyl group on the aromatic ring.
